One subsystem of AGORA 1.03 Campylobacter jejuni jejuni M1, a genome-scale metabolic model of Campylobacter jejuni jejuni M1: 9 reactions and 5 genes.

1. Erythrose 4-phosphate dehydrogenase, EC 1.2.1.72
   D-Erythrose 4-phosphate + H2O + NAD+ <-> 4-Phospho-D-erythronate + 2 H+ + NADH  (cytosol)
   Genes: 645464.7.peg.1341

2. Erythronate 4-phosphate (4per) dehydrogenase, EC 1.1.1.290
   4-Phospho-D-erythronate + NAD+ <-> H+ + NADH + 2-Oxo-3-hydroxy-4-phosphobutanoate  (cytosol)

3. O-Phospho-4-hydroxy-L-threonine:2-oxoglutarate aminotransferase, EC 2.6.1.52
   L-glutamate(1-) + 2-Oxo-3-hydroxy-4-phosphobutanoate <-> 2-Oxoglutarate + O-Phospho-4-hydroxy-L-threonine  (cytosol)
   Genes: 645464.7.peg.307

4. 4-Hydroxy-L-threonine synthase, EC 4.2.3, 4.2.3.1
   H2O + O-Phospho-4-hydroxy-L-threonine -> 4-Hydroxy-L-threonine + phosphate  (cytosol)
   Genes: 645464.7.peg.782

5. NAD-dependent threonine 4-phosphate dehydrogenase
   NAD+ + O-Phospho-4-hydroxy-L-threonine <-> 2-Amino-3-oxo-4-phosphonooxybutyrate + H+ + NADH  (cytosol)
   Genes: 645464.7.peg.1205

6. 4-hydroxythreonine-4-phosphate dehydrogenase
   2-Amino-3-oxo-4-phosphonooxybutyrate + H+ -> 3-Amino-2-oxopropyl phosphate + CO2  (cytosol)

7. pyridoxine 5-phosphate synthase
   3-Amino-2-oxopropyl phosphate + 1-deoxy-D-xylulose 5-phosphate -> 2 H2O + H+ + Pyridoxine 5-phosphate + phosphate  (cytosol)
   Genes: 645464.7.peg.1204

8. pyridoxine 5-phosphate oxidase (anaerboic
   NAD+ + Pyridoxine 5-phosphate -> H+ + NADH + Pyridoxal 5-phosphate  (cytosol)

9. Pyridoxal Kinase, EC 2.7.1.35
   ATP + Pyridoxal -> ADP + H+ + Pyridoxal 5-phosphate  (cytosol)

Subsystem: Vitamin B6 metabolism